AGORA2 Escherichia coli 8 0416: Transport, periplasmatic (part 6 of 6)
Organism: Escherichia coli 8 0416
1144 reactions.

963. Glucuronate transport in via proton symport SCH 488128, periplasmatic (SCH_488128t2pp)
   H+ [periplasm] + SCH 488128 [periplasm] => H+ [cytosol] + SCH 488128 [cytosol]

964. SCH 57871 Glucuronide diffusion extracellular to periplasm (SCH_57871_GLCtex)
   SCH 57871 Glucuronide [extracellular space] <=> SCH 57871 Glucuronide [periplasm]

965. Glucuronate transport in via proton symport SCH 57871 Glucuronide, periplasmatic (SCH_57871_GLCt2pp)
   H+ [periplasm] + SCH 57871 Glucuronide [periplasm] => H+ [cytosol] + SCH 57871 Glucuronide [cytosol]

966. beta-glucuronidase reaction product export SCH 57871, periplasmatic (SCH_57871tepp)
   SCH 57871 [cytosol] => SCH 57871 [periplasm]

967. SCH 57871 diffusion extracellular to periplasm (SCH_57871tex)
   SCH 57871 [extracellular space] <=> SCH 57871 [periplasm]

968. selenite diffusion extracellular to periplasm (SELNItex)
   selenite [extracellular space] <=> selenite [periplasm]

969. selenate diffusion extracellular to periplasm (SELtex)
   selenate [extracellular space] <=> selenate [periplasm]

970. D-serine diffusion extracellular to periplasm (SER_Dtex)
   D-serine [extracellular space] <=> D-serine [periplasm]

971. d_Serine transport via proton symport, periplasmatic (DSERt2rpp)
   H+ [periplasm] + D-serine [periplasm] <=> H+ [cytosol] + D-serine [cytosol]

972. L-serine diffusion extracellular to periplasm (SER_Ltex)
   L-serine [extracellular space] <=> L-serine [periplasm]

973. Major Facilitator (Mfs) Tcdb:2.A.18.8.1, periplasmatic (r2471pp)
   H+ [periplasm] + L-serine [periplasm] => H+ [cytosol] + L-serine [cytosol]

974. Major Facilitator (Mfs) Tcdb:2.A.1.44.1, periplasmatic (r2526pp)
   L-serine [periplasm] <=> L-serine [cytosol]

975. Nw 1689 Acyl Glucuronide diffusion extracellular to periplasm (SFND_1689_GLCtex)
   Nw 1689 Acyl Glucuronide [extracellular space] <=> Nw 1689 Acyl Glucuronide [periplasm]

976. Glucuronate transport in via proton symport Nw 1689 Acyl Glucuronide, periplasmatic (SFND_1689_GLCt2pp)
   H+ [periplasm] + Nw 1689 Acyl Glucuronide [periplasm] => H+ [cytosol] + Nw 1689 Acyl Glucuronide [cytosol]

977. beta-glucuronidase reaction product export Nw 1689 (N-Dealkylated Safinamide), periplasmatic (SFND_1689tepp)
   Nw 1689 (N-Dealkylated Safinamide) [cytosol] => Nw 1689 (N-Dealkylated Safinamide) [periplasm]

978. Nw 1689 (N-Dealkylated Safinamide) diffusion extracellular to periplasm (SFND_1689tex)
   Nw 1689 (N-Dealkylated Safinamide) [extracellular space] <=> Nw 1689 (N-Dealkylated Safinamide) [periplasm]

979. Sulfathiazole Glucuronide diffusion extracellular to periplasm (SFTZ_GLCtex)
   Sulfathiazole Glucuronide [extracellular space] <=> Sulfathiazole Glucuronide [periplasm]

980. Glucuronate transport in via proton symport Sulfathiazole Glucuronide, periplasmatic (SFTZ_GLCt2pp)
   H+ [periplasm] + Sulfathiazole Glucuronide [periplasm] => H+ [cytosol] + Sulfathiazole Glucuronide [cytosol]

981. beta-glucuronidase reaction product export Sulfathiazole, periplasmatic (SFTZtepp)
   Sulfathiazole [cytosol] => Sulfathiazole [periplasm]

982. Sulfathiazole diffusion extracellular to periplasm (SFTZtex)
   Sulfathiazole [extracellular space] <=> Sulfathiazole [periplasm]

983. Siroheme diffusion extracellular to periplasm (SHEMEtex)
   Siroheme [extracellular space] <=> Siroheme [periplasm]

984. Siroheme transport via ABC system, periplasmatic (SHEMEabcpp)
   ATP [cytosol] + H2O [cytosol] + Siroheme [periplasm] => ADP [cytosol] + H+ [cytosol] + phosphate [cytosol] + Siroheme [cytosol]

985. simvastatin-acyl-glucuronide diffusion extracellular to periplasm (SIMVGLUCtex)
   simvastatin-acyl-glucuronide [extracellular space] <=> simvastatin-acyl-glucuronide [periplasm]

986. Glucuronate transport in via proton symport simvastatin-acyl-glucuronide, periplasmatic (SIMVGLUCt2pp)
   H+ [periplasm] + simvastatin-acyl-glucuronide [periplasm] => H+ [cytosol] + simvastatin-acyl-glucuronide [cytosol]

987. 2-Sulfamoylacetylphenol Glucuronide diffusion extracellular to periplasm (SMAP_GLCtex)
   2-Sulfamoylacetylphenol Glucuronide [extracellular space] <=> 2-Sulfamoylacetylphenol Glucuronide [periplasm]

988. Glucuronate transport in via proton symport 2-Sulfamoylacetylphenol Glucuronide, periplasmatic (SMAP_GLCt2pp)
   H+ [periplasm] + 2-Sulfamoylacetylphenol Glucuronide [periplasm] => H+ [cytosol] + 2-Sulfamoylacetylphenol Glucuronide [cytosol]

989. beta-glucuronidase reaction product export 2-Sulfamoylacetylphenol, periplasmatic (SMAPtepp)
   2-Sulfamoylacetylphenol [cytosol] => 2-Sulfamoylacetylphenol [periplasm]

990. 2-Sulfamoylacetylphenol diffusion extracellular to periplasm (SMAPtex)
   2-Sulfamoylacetylphenol [extracellular space] <=> 2-Sulfamoylacetylphenol [periplasm]

991. beta-glucuronidase reaction product export simvastatin dihydroxy acid form, periplasmatic (SMVACIDtepp)
   simvastatin dihydroxy acid form [cytosol] => simvastatin dihydroxy acid form [periplasm]

992. simvastatin dihydroxy acid form diffusion extracellular to periplasm (SMVACIDtex)
   simvastatin dihydroxy acid form [extracellular space] <=> simvastatin dihydroxy acid form [periplasm]

993. SN38 glucuronide diffusion extracellular to periplasm (SN38Gtex)
   SN38 glucuronide [extracellular space] <=> SN38 glucuronide [periplasm]

994. Glucuronate transport in via proton symport SN38 glucuronide, periplasmatic (SN38Gt2pp)
   H+ [periplasm] + SN38 glucuronide [periplasm] => H+ [cytosol] + SN38 glucuronide [cytosol]

995. beta-glucuronidase reaction product export SN-38 (active metabolite of irinotecan), periplasmatic (SN38tepp)
   SN-38 [cytosol] => SN-38 [periplasm]

996. SN-38 diffusion extracellular to periplasm (SN38tex)
   SN-38 [extracellular space] <=> SN-38 [periplasm]

997. sulfate diffusion extracellular to periplasm (SO4tex)
   sulfate [extracellular space] <=> sulfate [periplasm]

998. sulfate transport in via proton symport, periplasmatic (SO4t2pp)
   H+ [periplasm] + sulfate [periplasm] <=> H+ [cytosol] + sulfate [cytosol]

999. sulfate transport via ABC system, periplasmatic (SULabcpp), EC 3.6.3.25
   ATP [cytosol] + H2O [cytosol] + sulfate [periplasm] => ADP [cytosol] + H+ [cytosol] + phosphate [cytosol] + sulfate [cytosol]

1000. Spermidine diffusion extracellular to periplasm (SPMDtex)
   Spermidine [extracellular space] <=> Spermidine [periplasm]

1001. spermidine transport via ABC system, periplasmatic (SPMDabcpp), EC 3.6.3.31
   ATP [cytosol] + H2O [cytosol] + Spermidine [periplasm] => ADP [cytosol] + H+ [cytosol] + phosphate [cytosol] + Spermidine [cytosol]

1002. Sulfinpyrazone Glucuronide diffusion extracellular to periplasm (SPZ_GLCtex)
   Sulfinpyrazone Glucuronide [extracellular space] <=> Sulfinpyrazone Glucuronide [periplasm]

1003. Glucuronate transport in via proton symport Sulfinpyrazone Glucuronide, periplasmatic (SPZ_GLCt2pp)
   H+ [periplasm] + Sulfinpyrazone Glucuronide [periplasm] => H+ [cytosol] + Sulfinpyrazone Glucuronide [cytosol]

1004. Sulfinpyrazone Sulfone Glucuronide diffusion extracellular to periplasm (SPZ_SFN_GLCtex)
   Sulfinpyrazone Sulfone Glucuronide [extracellular space] <=> Sulfinpyrazone Sulfone Glucuronide [periplasm]

1005. Glucuronate transport in via proton symport Sulfinpyrazone Sulfone Glucuronide, periplasmatic (SPZ_SFN_GLCt2pp)
   H+ [periplasm] + Sulfinpyrazone Sulfone Glucuronide [periplasm] => H+ [cytosol] + Sulfinpyrazone Sulfone Glucuronide [cytosol]

1006. beta-glucuronidase reaction product export Sulfinpyrazone Sulfone, periplasmatic (SPZ_SFNtepp)
   Sulfinpyrazone Sulfone [cytosol] => Sulfinpyrazone Sulfone [periplasm]

1007. Sulfinpyrazone Sulfone diffusion extracellular to periplasm (SPZ_SFNtex)
   Sulfinpyrazone Sulfone [extracellular space] <=> Sulfinpyrazone Sulfone [periplasm]

1008. beta-glucuronidase reaction product export Sulfinpyrazone, periplasmatic (SPZtepp)
   Sulfinpyrazone [cytosol] => Sulfinpyrazone [periplasm]

1009. Sulfinpyrazone diffusion extracellular to periplasm (SPZtex)
   Sulfinpyrazone [extracellular space] <=> Sulfinpyrazone [periplasm]

1010. Sitagliptin M3 (Ether Glucuronide Conjugate Of A Hydroxylated Derivative) diffusion extracellular to periplasm (STG_M3tex)
   Sitagliptin M3 (Ether Glucuronide Conjugate Of A Hydroxylated Derivative) [extracellular space] <=> Sitagliptin M3 (Ether Glucuronide Conjugate Of A Hydroxylated Derivative) [periplasm]

1011. Glucuronate transport in via proton symport Sitagliptin M3 (Ether Glucuronide Conjugate Of A Hydroxylated Derivative), periplasm... <Preview truncated at 128 characters> (STG_M3t2pp)
   H+ [periplasm] + Sitagliptin M3 (Ether Glucuronide Conjugate Of A Hydroxylated Derivative) [periplasm] => H+ [cytosol] + Sitagliptin M3 (Ether Glucuronide Conjugate Of A Hydroxylated Derivative) [cytosol]

1012. Sitagliptin M4 (N-Carbomyl Glucuronide Conjugate) diffusion extracellular to periplasm (STG_M4tex)
   Sitagliptin M4 (N-Carbomyl Glucuronide Conjugate) [extracellular space] <=> Sitagliptin M4 (N-Carbomyl Glucuronide Conjugate) [periplasm]

1013. Glucuronate transport in via proton symport Sitagliptin M4 (N-Carbomyl Glucuronide Conjugate), periplasmatic (STG_M4t2pp)
   H+ [periplasm] + Sitagliptin M4 (N-Carbomyl Glucuronide Conjugate) [periplasm] => H+ [cytosol] + Sitagliptin M4 (N-Carbomyl Glucuronide Conjugate) [cytosol]

1014. beta-glucuronidase reaction product export Sitagliptin, periplasmatic (STGtepp)
   Sitagliptin [cytosol] => Sitagliptin [periplasm]

1015. Sitagliptin diffusion extracellular to periplasm (STGtex)
   Sitagliptin [extracellular space] <=> Sitagliptin [periplasm]

1016. Sucrose diffusion extracellular to periplasm (SUCRtex)
   Sucrose [extracellular space] <=> Sucrose [periplasm]

1017. sucrose transport via PEP:Pyr PTS, periplasmatic (SUCptspp)
   Phosphoenolpyruvate [cytosol] + Sucrose [periplasm] => Pyruvate [cytosol] + Sucrose 6-phosphate [cytosol]

1018. sulfoacetate diffusion extracellular to periplasm (SULFACtex)
   sulfoacetate [extracellular space] <=> sulfoacetate [periplasm]

1019. sulfoacetate transport via ABC system, periplasmatic (SULFACabcpp)
   ATP [cytosol] + H2O [cytosol] + sulfoacetate [periplasm] => ADP [cytosol] + H+ [cytosol] + phosphate [cytosol] + sulfoacetate [cytosol]

1020. S-4-Hydroxywarfarin Glucuronate diffusion extracellular to periplasm (S_4OH_WARF_GLCtex)
   S-4-Hydroxywarfarin Glucuronate [extracellular space] <=> S-4-Hydroxywarfarin Glucuronate [periplasm]

1021. Glucuronate transport in via proton symport S-4-Hydroxywarfarin Glucuronate, periplasmatic (S_4OH_WARF_GLCt2pp)
   S-4-Hydroxywarfarin Glucuronate [periplasm] + H+ [periplasm] => S-4-Hydroxywarfarin Glucuronate [cytosol] + H+ [cytosol]

1022. beta-glucuronidase reaction product export S-4-Hydroxywarfarin, periplasmatic (S_4OH_WARFtepp)
   S-4-Hydroxywarfarin [cytosol] => S-4-Hydroxywarfarin [periplasm]

1023. S-4-Hydroxywarfarin diffusion extracellular to periplasm (S_4OH_WARFtex)
   S-4-Hydroxywarfarin [extracellular space] <=> S-4-Hydroxywarfarin [periplasm]

1024. S-6-Hydroxywarfarin Glucuronate diffusion extracellular to periplasm (S_6OH_WARF_GLCtex)
   S-6-Hydroxywarfarin Glucuronate [extracellular space] <=> S-6-Hydroxywarfarin Glucuronate [periplasm]

1025. Glucuronate transport in via proton symport S-6-Hydroxywarfarin Glucuronate, periplasmatic (S_6OH_WARF_GLCt2pp)
   S-6-Hydroxywarfarin Glucuronate [periplasm] + H+ [periplasm] => S-6-Hydroxywarfarin Glucuronate [cytosol] + H+ [cytosol]

1026. beta-glucuronidase reaction product export S-6-Hydroxywarfarin, periplasmatic (S_6OH_WARFtepp)
   S-6-Hydroxywarfarin [cytosol] => S-6-Hydroxywarfarin [periplasm]

1027. S-6-Hydroxywarfarin diffusion extracellular to periplasm (S_6OH_WARFtex)
   S-6-Hydroxywarfarin [extracellular space] <=> S-6-Hydroxywarfarin [periplasm]

1028. D-Tagaturonate diffusion extracellular to periplasm (TAGURtex)
   D-Tagaturonate [extracellular space] <=> D-Tagaturonate [periplasm]

1029. D-Tagaturonate transport via ABC system, periplasmatic (TAGURabcpp)
   ATP [cytosol] + H2O [cytosol] + D-Tagaturonate [periplasm] => ADP [cytosol] + H+ [cytosol] + phosphate [cytosol] + D-Tagaturonate [cytosol]

1030. N-(2-Methyl-3-Chlorophenyl)-Anthranilic Acid diffusion extracellular to periplasm (TATtex)
   N-(2-Methyl-3-Chlorophenyl)-Anthranilic Acid [extracellular space] <=> N-(2-Methyl-3-Chlorophenyl)-Anthranilic Acid [periplasm]

1031. Glucuronate transport in via proton symport N-(2-Methyl-3-Chlorophenyl)-Anthranilic Acid, periplasmatic (TATt2pp)
   H+ [periplasm] + N-(2-Methyl-3-Chlorophenyl)-Anthranilic Acid [periplasm] => H+ [cytosol] + N-(2-Methyl-3-Chlorophenyl)-Anthranilic Acid [cytosol]

1032. Taurine diffusion extracellular to periplasm (TAURtex)
   Taurine [extracellular space] <=> Taurine [periplasm]

1033. taurine transport via ABC system, periplasmatic (TAURabcpp), EC 3.6.3.36
   ATP [cytosol] + H2O [cytosol] + Taurine [periplasm] => ADP [cytosol] + H+ [cytosol] + phosphate [cytosol] + Taurine [cytosol]

1034. Taurocholate diffusion extracellular to periplasm (TCHOLAtex)
   taurocholate [extracellular space] <=> taurocholate [periplasm]

1035. taurochenodeoxycholate diffusion extracellular to periplasm (TDCHOLAtex)
   taurochenodeoxycholate [extracellular space] <=> taurochenodeoxycholate [periplasm]

1036. Taurodeoxycholic acid diffusion extracellular to periplasm (TDECHOLAtex)
   Taurodeoxycholic acid [extracellular space] <=> Taurodeoxycholic acid [periplasm]

1037. Troglitazone Glucuronide diffusion extracellular to periplasm (TGZ_GLCtex)
   Troglitazone Glucuronide [extracellular space] <=> Troglitazone Glucuronide [periplasm]

1038. Glucuronate transport in via proton symport Troglitazone Glucuronide, periplasmatic (TGZ_GLCt2pp)
   H+ [periplasm] + Troglitazone Glucuronide [periplasm] => H+ [cytosol] + Troglitazone Glucuronide [cytosol]

1039. beta-glucuronidase reaction product export Troglitazone, periplasmatic (TGZtepp)
   Troglitazone [cytosol] => Troglitazone [periplasm]

1040. Troglitazone diffusion extracellular to periplasm (TGZtex)
   Troglitazone [extracellular space] <=> Troglitazone [periplasm]

1041. Tetrahydrofolate secretion, periplasmatic (THFtepp)
   5,6,7,8-Tetrahydrofolate [cytosol] => 5,6,7,8-Tetrahydrofolate [periplasm]

1042. 5,6,7,8-Tetrahydrofolate diffusion extracellular to periplasm (THFtex)
   5,6,7,8-Tetrahydrofolate [extracellular space] <=> 5,6,7,8-Tetrahydrofolate [periplasm]

1043. Thiamin diffusion extracellular to periplasm (THMtex)
   Thiamin [extracellular space] <=> Thiamin [periplasm]

1044. thiamine transport via ABC system, periplasmatic (THMabcpp)
   ATP [cytosol] + H2O [cytosol] + Thiamin [periplasm] => ADP [cytosol] + H+ [cytosol] + phosphate [cytosol] + Thiamin [cytosol]

1045. Thiamine export via diffusion, periplasmatic (THMtepp)
   Thiamin [cytosol] => Thiamin [periplasm]

1046. L-threonine diffusion extracellular to periplasm (THR_Ltex)
   L-threonine [extracellular space] <=> L-threonine [periplasm]

1047. L-threonine reversible transport via proton symport, periplasmatic (THRt2rpp)
   H+ [periplasm] + L-threonine [periplasm] <=> H+ [cytosol] + L-threonine [cytosol]

1048. beta-glucuronidase reaction product export thiomethyl-sulphoxide-conjugate-acetaminophen, periplasmatic (THSACMPtepp)
   thiomethyl-sulphoxide-conjugate-acetaminophen [cytosol] => thiomethyl-sulphoxide-conjugate-acetaminophen [periplasm]

1049. thiomethyl-sulphoxide-conjugate-acetaminophen diffusion extracellular to periplasm (THSACMPtex)
   thiomethyl-sulphoxide-conjugate-acetaminophen [extracellular space] <=> thiomethyl-sulphoxide-conjugate-acetaminophen [periplasm]

1050. Thymidine diffusion extracellular to periplasm (THYMDtex)
   Thymidine [extracellular space] <=> Thymidine [periplasm]

1051. Thymidine Transport in via Proton Symport Reversible, periplasmatic (THMDt2rpp)
   H+ [periplasm] + Thymidine [periplasm] <=> H+ [cytosol] + Thymidine [cytosol]

1052. Thymidine Transport in via Sodium Symport, periplasmatic (THMDt4pp)
   Sodium [periplasm] + Thymidine [periplasm] => Sodium [cytosol] + Thymidine [cytosol]

1053. beta-glucuronidase reaction product export Tolfenamic Acid 1A, periplasmatic (TLF_A_1Atepp)
   Tolfenamic Acid 1A [cytosol] => Tolfenamic Acid 1A [periplasm]

1054. Tolfenamic Acid 1A diffusion extracellular to periplasm (TLF_A_1Atex)
   Tolfenamic Acid 1A [extracellular space] <=> Tolfenamic Acid 1A [periplasm]

1055. beta-glucuronidase reaction product export Tolfenamic Acid 1B, periplasmatic (TLF_A_1Btepp)
   Tolfenamic Acid 1B [cytosol] => Tolfenamic Acid 1B [periplasm]

1056. Tolfenamic Acid 1B diffusion extracellular to periplasm (TLF_A_1Btex)
   Tolfenamic Acid 1B [extracellular space] <=> Tolfenamic Acid 1B [periplasm]

1057. beta-glucuronidase reaction product export Tolfenamic Acid 1X, periplasmatic (TLF_A_1Xtepp)
   Tolfenamic Acid 1X [cytosol] => Tolfenamic Acid 1X [periplasm]

1058. Tolfenamic Acid 1X diffusion extracellular to periplasm (TLF_A_1Xtex)
   Tolfenamic Acid 1X [extracellular space] <=> Tolfenamic Acid 1X [periplasm]

1059. beta-glucuronidase reaction product export Tolfenamic Acid 2A, periplasmatic (TLF_A_2Atepp)
   Tolfenamic Acid 2A [cytosol] => Tolfenamic Acid 2A [periplasm]

1060. Tolfenamic Acid 2A diffusion extracellular to periplasm (TLF_A_2Atex)
   Tolfenamic Acid 2A [extracellular space] <=> Tolfenamic Acid 2A [periplasm]

1061. beta-glucuronidase reaction product export Tolfenamic Acid 2, periplasmatic (TLF_A_2tepp)
   Tolfenamic Acid 2 [cytosol] => Tolfenamic Acid 2 [periplasm]

1062. Tolfenamic Acid 2 diffusion extracellular to periplasm (TLF_A_2tex)
   Tolfenamic Acid 2 [extracellular space] <=> Tolfenamic Acid 2 [periplasm]

1063. beta-glucuronidase reaction product export Tolfenamic Acid 3, periplasmatic (TLF_A_3tepp)
   Tolfenamic Acid 3 [cytosol] => Tolfenamic Acid 3 [periplasm]

1064. Tolfenamic Acid 3 diffusion extracellular to periplasm (TLF_A_3tex)
   Tolfenamic Acid 3 [extracellular space] <=> Tolfenamic Acid 3 [periplasm]

1065. beta-glucuronidase reaction product export Tolfenamic Acid 4, periplasmatic (TLF_A_4tepp)
   Tolfenamic Acid 4 [cytosol] => Tolfenamic Acid 4 [periplasm]

1066. Tolfenamic Acid 4 diffusion extracellular to periplasm (TLF_A_4tex)
   Tolfenamic Acid 4 [extracellular space] <=> Tolfenamic Acid 4 [periplasm]

1067. N-(2-Hydroxymethyl-3-Chlorophenyl)-Anthranilic Acid  diffusion extracellular to periplasm (TLF_A_M1tex)
   N-(2-Hydroxymethyl-3-Chlorophenyl)-Anthranilic Acid [extracellular space] <=> N-(2-Hydroxymethyl-3-Chlorophenyl)-Anthranilic Acid [periplasm]

1068. Glucuronate transport in via proton symport N-(2-Hydroxymethyl-3-Chlorophenyl)-Anthranilic Acid, periplasmatic (TLF_A_M1t2pp)
   H+ [periplasm] + N-(2-Hydroxymethyl-3-Chlorophenyl)-Anthranilic Acid [periplasm] => H+ [cytosol] + N-(2-Hydroxymethyl-3-Chlorophenyl)-Anthranilic Acid [cytosol]

1069. N-(2-Hydroxymethyl-3-Chloro-4-Hydroxyphenyl)-Anthranilic Acid  diffusion extracellular to periplasm (TLF_A_M2tex)
   N-(2-Hydroxymethyl-3-Chloro-4-Hydroxyphenyl)-Anthranilic Acid [extracellular space] <=> N-(2-Hydroxymethyl-3-Chloro-4-Hydroxyphenyl)-Anthranilic Acid [periplasm]

1070. Glucuronate transport in via proton symport N-(2-Hydroxymethyl-3-Chloro-4-Hydroxyphenyl)-Anthranilic Acid, periplasmatic (TLF_A_M2t2pp)
   H+ [periplasm] + N-(2-Hydroxymethyl-3-Chloro-4-Hydroxyphenyl)-Anthranilic Acid [periplasm] => H+ [cytosol] + N-(2-Hydroxymethyl-3-Chloro-4-Hydroxyphenyl)-Anthranilic Acid [cytosol]

1071. N-(2-Formyl-3-Chlorophenyl) Anthranilic Acid  diffusion extracellular to periplasm (TLF_A_M3tex)
   N-(2-Formyl-3-Chlorophenyl) Anthranilic Acid [extracellular space] <=> N-(2-Formyl-3-Chlorophenyl) Anthranilic Acid [periplasm]

1072. Glucuronate transport in via proton symport N-(2-Formyl-3-Chlorophenyl) Anthranilic Acid, periplasmatic (TLF_A_M3t2pp)
   H+ [periplasm] + N-(2-Formyl-3-Chlorophenyl) Anthranilic Acid [periplasm] => H+ [cytosol] + N-(2-Formyl-3-Chlorophenyl) Anthranilic Acid [cytosol]

1073. Tolfenamic Acid M4A diffusion extracellular to periplasm (TLF_A_M4Atex)
   Tolfenamic Acid M4A [extracellular space] <=> Tolfenamic Acid M4A [periplasm]

1074. Glucuronate transport in via proton symport Tolfenamic Acid M4A, periplasmatic (TLF_A_M4At2pp)
   H+ [periplasm] + Tolfenamic Acid M4A [periplasm] => H+ [cytosol] + Tolfenamic Acid M4A [cytosol]

1075. N-(2-Methyl-3- Chloro-4-Hydroxyphenyl)-Anthranilic Acid  diffusion extracellular to periplasm (TLF_A_M4tex)
   N-(2-Methyl-3- Chloro-4-Hydroxyphenyl)-Anthranilic Acid [extracellular space] <=> N-(2-Methyl-3- Chloro-4-Hydroxyphenyl)-Anthranilic Acid [periplasm]

1076. Glucuronate transport in via proton symport N-(2-Methyl-3- Chloro-4-Hydroxyphenyl)-Anthranilic Acid, periplasmatic (TLF_A_M4t2pp)
   H+ [periplasm] + N-(2-Methyl-3- Chloro-4-Hydroxyphenyl)-Anthranilic Acid [periplasm] => H+ [cytosol] + N-(2-Methyl-3- Chloro-4-Hydroxyphenyl)-Anthranilic Acid [cytosol]

1077. Tolfenamic Acid M5A diffusion extracellular to periplasm (TLF_A_M5Atex)
   Tolfenamic Acid M5A [extracellular space] <=> Tolfenamic Acid M5A [periplasm]

1078. Glucuronate transport in via proton symport Tolfenamic Acid M5A, periplasmatic (TLF_A_M5At2pp)
   H+ [periplasm] + Tolfenamic Acid M5A [periplasm] => H+ [cytosol] + Tolfenamic Acid M5A [cytosol]

1079. Tolfenamic Acid M5B diffusion extracellular to periplasm (TLF_A_M5Btex)
   Tolfenamic Acid M5B [extracellular space] <=> Tolfenamic Acid M5B [periplasm]

1080. Glucuronate transport in via proton symport Tolfenamic Acid M5B, periplasmatic (TLF_A_M5Bt2pp)
   H+ [periplasm] + Tolfenamic Acid M5B [periplasm] => H+ [cytosol] + Tolfenamic Acid M5B [cytosol]

1081. N-(2-Methyl-3-Chloro-5-Hydroxyphenyl)-Anthranilic Acid  diffusion extracellular to periplasm (TLF_A_M5tex)
   N-(2-Methyl-3-Chloro-5-Hydroxyphenyl)-Anthranilic Acid [extracellular space] <=> N-(2-Methyl-3-Chloro-5-Hydroxyphenyl)-Anthranilic Acid [periplasm]

1082. Glucuronate transport in via proton symport N-(2-Methyl-3-Chloro-5-Hydroxyphenyl)-Anthranilic Acid, periplasmatic (TLF_A_M5t2pp)
   H+ [periplasm] + N-(2-Methyl-3-Chloro-5-Hydroxyphenyl)-Anthranilic Acid [periplasm] => H+ [cytosol] + N-(2-Methyl-3-Chloro-5-Hydroxyphenyl)-Anthranilic Acid [cytosol]

1083. beta-glucuronidase reaction product export N-(2-Methyl-3-Chloro-5-Hydroxyphenyl)-Anthranilic Acid, periplasmatic (TLF_A_M5tepp)
   N-(2-Methyl-3-Chloro-5-Hydroxyphenyl)-Anthranilic Acid [cytosol] => N-(2-Methyl-3-Chloro-5-Hydroxyphenyl)-Anthranilic Acid [periplasm]

1084. N-(2-Carboxy-3-Chlorophenyl)-Anthranilic Acid  diffusion extracellular to periplasm (TLF_A_M6tex)
   N-(2-Carboxy-3-Chlorophenyl)-Anthranilic Acid [extracellular space] <=> N-(2-Carboxy-3-Chlorophenyl)-Anthranilic Acid [periplasm]

1085. Glucuronate transport in via proton symport N-(2-Carboxy-3-Chlorophenyl)-Anthranilic Acid, periplasmatic (TLF_A_M6t2pp)
   H+ [periplasm] + N-(2-Carboxy-3-Chlorophenyl)-Anthranilic Acid [periplasm] => H+ [cytosol] + N-(2-Carboxy-3-Chlorophenyl)-Anthranilic Acid [cytosol]

1086. N-(2-Methyl-3-Chloro-4-Metoxyphenyl)-Anthranilic Acid  diffusion extracellular to periplasm (TLF_A_M9tex)
   N-(2-Methyl-3-Chloro-4-Metoxyphenyl)-Anthranilic Acid [extracellular space] <=> N-(2-Methyl-3-Chloro-4-Metoxyphenyl)-Anthranilic Acid [periplasm]

1087. Glucuronate transport in via proton symport N-(2-Methyl-3-Chloro-4-Metoxyphenyl)-Anthranilic Acid, periplasmatic (TLF_A_M9t2pp)
   H+ [periplasm] + N-(2-Methyl-3-Chloro-4-Metoxyphenyl)-Anthranilic Acid [periplasm] => H+ [cytosol] + N-(2-Methyl-3-Chloro-4-Metoxyphenyl)-Anthranilic Acid [cytosol]

1088. beta-glucuronidase reaction product export Tolfenamic Acid, periplasmatic (TLF_Atepp)
   Tolfenamic Acid [cytosol] => Tolfenamic Acid [periplasm]

1089. Tolfenamic Acid diffusion extracellular to periplasm (TLF_Atex)
   Tolfenamic Acid [extracellular space] <=> Tolfenamic Acid [periplasm]

1090. Telmisartan Glucuronide diffusion extracellular to periplasm (TLMS_GLCtex)
   Telmisartan Glucuronide [extracellular space] <=> Telmisartan Glucuronide [periplasm]

1091. Glucuronate transport in via proton symport Telmisartan Glucuronide, periplasmatic (TLMS_GLCt2pp)
   H+ [periplasm] + Telmisartan Glucuronide [periplasm] => H+ [cytosol] + Telmisartan Glucuronide [cytosol]

1092. beta-glucuronidase reaction product export Telmisartan, periplasmatic (TLMStepp)
   Telmisartan [cytosol] => Telmisartan [periplasm]

1093. Telmisartan diffusion extracellular to periplasm (TLMStex)
   Telmisartan [extracellular space] <=> Telmisartan [periplasm]

1094. beta-glucuronidase reaction product export thiomethyl-conjugate-acetaminophen, periplasmatic (TMACMPtepp)
   thiomethyl-conjugate-acetaminophen [cytosol] => thiomethyl-conjugate-acetaminophen [periplasm]

1095. thiomethyl-conjugate-acetaminophen diffusion extracellular to periplasm (TMACMPtex)
   thiomethyl-conjugate-acetaminophen [extracellular space] <=> thiomethyl-conjugate-acetaminophen [periplasm]

1096. Trimethylamine N-oxide diffusion extracellular to periplasm (TMAOtex)
   Trimethylamine N-oxide [extracellular space] <=> Trimethylamine N-oxide [periplasm]

1097. trimethylamine diffusion extracellular to periplasm (TMAtex)
   trimethylamine [extracellular space] <=> trimethylamine [periplasm]

1098. Tolcapone N-Acetyl Amino Glucuronide diffusion extracellular to periplasm (TOLCP_AC_GLCtex)
   Tolcapone N-Acetyl Amino Glucuronide [extracellular space] <=> Tolcapone N-Acetyl Amino Glucuronide [periplasm]

1099. Glucuronate transport in via proton symport Tolcapone N-Acetyl Amino Glucuronide, periplasmatic (TOLCP_AC_GLCt2pp)
   H+ [periplasm] + Tolcapone N-Acetyl Amino Glucuronide [periplasm] => H+ [cytosol] + Tolcapone N-Acetyl Amino Glucuronide [cytosol]

1100. beta-glucuronidase reaction product export Tolcapone N-Acetyl Amino Metabolite, periplasmatic (TOLCP_ACtepp)
   Tolcapone N-Acetyl Amino Metabolite [cytosol] => Tolcapone N-Acetyl Amino Metabolite [periplasm]

1101. Tolcapone N-Acetyl Amino Metabolite diffusion extracellular to periplasm (TOLCP_ACtex)
   Tolcapone N-Acetyl Amino Metabolite [extracellular space] <=> Tolcapone N-Acetyl Amino Metabolite [periplasm]

1102. Tolcapone Amine Glucuronide diffusion extracellular to periplasm (TOLCP_AM_GLCtex)
   Tolcapone Amine Glucuronide [extracellular space] <=> Tolcapone Amine Glucuronide [periplasm]

1103. Glucuronate transport in via proton symport Tolcapone Amine Glucuronide, periplasmatic (TOLCP_AM_GLCt2pp)
   H+ [periplasm] + Tolcapone Amine Glucuronide [periplasm] => H+ [cytosol] + Tolcapone Amine Glucuronide [cytosol]

1104. beta-glucuronidase reaction product export Tolcapone Amine Derivative, periplasmatic (TOLCP_AMtepp)
   Tolcapone Amine Derivative [cytosol] => Tolcapone Amine Derivative [periplasm]

1105. Tolcapone Amine Derivative diffusion extracellular to periplasm (TOLCP_AMtex)
   Tolcapone Amine Derivative [extracellular space] <=> Tolcapone Amine Derivative [periplasm]

1106. Tolcapone 3-Beta-D-Glucuronide diffusion extracellular to periplasm (TOLCP_GLCtex)
   Tolcapone 3-Beta-D-Glucuronide [extracellular space] <=> Tolcapone 3-Beta-D-Glucuronide [periplasm]

1107. Glucuronate transport in via proton symport Tolcapone 3-Beta-D-Glucuronide, periplasmatic (TOLCP_GLCt2pp)
   H+ [periplasm] + Tolcapone 3-Beta-D-Glucuronide [periplasm] => H+ [cytosol] + Tolcapone 3-Beta-D-Glucuronide [cytosol]

1108. beta-glucuronidase reaction product export Tolcapone?Ñ?è, periplasmatic (TOLCPtepp)
   Tolcapone [cytosol] => Tolcapone [periplasm]

1109. Tolcapone?Ñ?è diffusion extracellular to periplasm (TOLCPtex)
   Tolcapone [extracellular space] <=> Tolcapone [periplasm]

1110. beta-glucuronidase reaction product export Tempol Hydroxylamine, periplasmatic (TPNOHtepp)
   Tempol Hydroxylamine [cytosol] => Tempol Hydroxylamine [periplasm]

1111. Tempol Hydroxylamine diffusion extracellular to periplasm (TPNOHtex)
   Tempol Hydroxylamine [extracellular space] <=> Tempol Hydroxylamine [periplasm]

1112. Tempol 1-O-Glucuronide And 4-O-Glucoside diffusion extracellular to periplasm (TPNO_1GLC_4Gtex)
   Tempol 1-O-Glucuronide And 4-O-Glucoside [extracellular space] <=> Tempol 1-O-Glucuronide And 4-O-Glucoside [periplasm]

1113. Glucuronate transport in via proton symport Tempol 1-O-Glucuronide And 4-O-Glucoside, periplasmatic (TPNO_1GLC_4Gt2pp)
   H+ [periplasm] + Tempol 1-O-Glucuronide And 4-O-Glucoside [periplasm] => H+ [cytosol] + Tempol 1-O-Glucuronide And 4-O-Glucoside [cytosol]

1114. Tempol 4-O-Glucuronide diffusion extracellular to periplasm (TPNO_4GLCtex)
   Tempol 4-O-Glucuronide [extracellular space] <=> Tempol 4-O-Glucuronide [periplasm]

1115. Glucuronate transport in via proton symport Tempol 4-O-Glucuronide, periplasmatic (TPNO_4GLCt2pp)
   H+ [periplasm] + Tempol 4-O-Glucuronide [periplasm] => H+ [cytosol] + Tempol 4-O-Glucuronide [cytosol]

1116. beta-glucuronidase reaction product export Tempol 4-O-Glucoside, periplasmatic (TPNO_4Gtepp)
   Tempol 4-O-Glucoside [cytosol] => Tempol 4-O-Glucoside [periplasm]

1117. Tempol 4-O-Glucoside diffusion extracellular to periplasm (TPNO_4Gtex)
   Tempol 4-O-Glucoside [extracellular space] <=> Tempol 4-O-Glucoside [periplasm]

1118. Trehalose diffusion extracellular to periplasm (TREtex)
   Trehalose [extracellular space] <=> Trehalose [periplasm]

1119. trehalose transport via PEP:Pyr PTS, periplasmatic (TREptspp), EC 2.7.1.69
   Phosphoenolpyruvate [cytosol] + Trehalose [periplasm] => Pyruvate [cytosol] + alpha,alpha-Trehalose 6-phosphate [cytosol]

1120. L-tryptophan diffusion extracellular to periplasm (TRP_Ltex)
   L-tryptophan [extracellular space] <=> L-tryptophan [periplasm]

1121. L-tryptophan reversible transport via proton symport, periplasmatic (TRPt2rpp)
   H+ [periplasm] + L-tryptophan [periplasm] <=> H+ [cytosol] + L-tryptophan [cytosol]

1122. thiomethyl-sulphoxide-acetaminophen-glucuronide diffusion extracellular to periplasm (TSACMGLUCtex)
   thiomethyl-sulphoxide-acetaminophen-glucuronide [extracellular space] <=> thiomethyl-sulphoxide-acetaminophen-glucuronide [periplasm]

1123. Glucuronate transport in via proton symport thiomethyl-sulphoxide-acetaminophen-glucuronide, periplasmatic (TSACMGLUCt2pp)
   H+ [periplasm] + thiomethyl-sulphoxide-acetaminophen-glucuronide [periplasm] => H+ [cytosol] + thiomethyl-sulphoxide-acetaminophen-glucuronide [cytosol]

1124. thiosulfate(2-) diffusion extracellular to periplasm (TSULtex)
   thiosulfate(2-) [extracellular space] <=> thiosulfate(2-) [periplasm]

1125. thiosulfate transport via ABC system, periplasmatic (TSULabcpp), EC 3.6.3.25
   ATP [cytosol] + H2O [cytosol] + thiosulfate(2-) [periplasm] => ADP [cytosol] + H+ [cytosol] + phosphate [cytosol] + thiosulfate(2-) [cytosol]

1126. tetradecanoate (n-C14:0) diffusion extracellular to periplasm (TTDCAtex)
   tetradecanoate (n-C14:0) [extracellular space] <=> tetradecanoate (n-C14:0) [periplasm]

1127. Tetradecanoate transport via proton symport, periplasmatic (TTDCAt2pp)
   H+ [periplasm] + tetradecanoate (n-C14:0) [periplasm] => H+ [cytosol] + tetradecanoate (n-C14:0) [cytosol]

1128. L-tyrosine diffusion extracellular to periplasm (TYR_Ltex)
   L-tyrosine [extracellular space] <=> L-tyrosine [periplasm]

1129. L-tyrosine reversible transport via proton symport, periplasmatic (TYRt2rpp)
   H+ [periplasm] + L-tyrosine [periplasm] <=> H+ [cytosol] + L-tyrosine [cytosol]

1130. uracil diffusion extracellular to periplasm (URAtex)
   uracil [extracellular space] <=> uracil [periplasm]

1131. uracil transport in via proton symport, periplasmatic (URAt2pp)
   H+ [periplasm] + uracil [periplasm] => H+ [cytosol] + uracil [cytosol]

1132. Uridine diffusion extracellular to periplasm (URItex)
   Uridine [extracellular space] <=> Uridine [periplasm]

1133. Uridine Transport in via Proton Symport Reversible, periplasmatic (URIt2rpp)
   H+ [periplasm] + Uridine [periplasm] <=> H+ [cytosol] + Uridine [cytosol]

1134. Uridine Transport in via Sodium Symport, periplasmatic (URIt4pp)
   Sodium [periplasm] + Uridine [periplasm] => Sodium [cytosol] + Uridine [cytosol]

1135. L-valine diffusion extracellular to periplasm (VAL_Ltex)
   L-valine [extracellular space] <=> L-valine [periplasm]

1136. L-valine transport via ABC system, periplasmatic (VALabcpp)
   ATP [cytosol] + H2O [cytosol] + L-valine [periplasm] => ADP [cytosol] + H+ [cytosol] + phosphate [cytosol] + L-valine [cytosol]

1137. L-valine reversible transport via proton symport, periplasmatic (VALt2rpp)
   H+ [periplasm] + L-valine [periplasm] <=> H+ [cytosol] + L-valine [cytosol]

1138. Xanthine diffusion extracellular to periplasm (XANtex)
   Xanthine [extracellular space] <=> Xanthine [periplasm]

1139. xanthine transport in via proton symport, periplasmatic (XANt2pp)
   H+ [periplasm] + Xanthine [periplasm] => H+ [cytosol] + Xanthine [cytosol]

1140. aldehydo-D-xylose diffusion extracellular to periplasm (XYL_Dtex)
   aldehydo-D-xylose [extracellular space] <=> aldehydo-D-xylose [periplasm]

1141. D-xylose transport via ABC system, periplasmatic (XYLabcpp)
   ATP [cytosol] + H2O [cytosol] + aldehydo-D-xylose [periplasm] => ADP [cytosol] + H+ [cytosol] + phosphate [cytosol] + aldehydo-D-xylose [cytosol]

1142. D-Xylose Reversible Transport, periplasmatic (XYLtpp)
   aldehydo-D-xylose [periplasm] <=> aldehydo-D-xylose [cytosol]

1143. Zinc diffusion extracellular to periplasm (ZN2tex)
   Zinc [extracellular space] <=> Zinc [periplasm]

1144. zinc transport via ABC system, periplasmatic (ZNabcpp), EC 3.6.3.5
   ATP [cytosol] + H2O [cytosol] + Zinc [periplasm] => ADP [cytosol] + H+ [cytosol] + phosphate [cytosol] + Zinc [cytosol]